Nicotinate and nicotinamide metabolism in Bacteroidales bacterium UBA1217
Subsystem of 1950396.0 (lanl/friendlyNets), a genome-scale metabolic model of Bacteroidales bacterium UBA1217. It holds 11 reactions and 9 genes.
The model file names no subsystems; reactions are grouped by the subsystem or pathway that their identifiers have in BiGG, VMH, KEGG or MetaCyc, so a group may be only a fragment of its pathway.

reaction | equation | compartment | EC | gene rule | PMID
rxn01670_c0: Nicotinamide ribonucleotide phosphohydrolase | H2O + Nicotinamide ribonucleotide => N-Ribosylnicotinamide + Phosphate | cytosol | 3.1.3.5 | MDA3823972.1 | -
rxn01646_c0: N-Ribosylnicotinamide:orthophosphate ribosyltransferase | Phosphate + N-Ribosylnicotinamide <=> Nicotinamide + H+ + Ribose 1-phosphate | cytosol | 2.4.2.1 | MDA3821671.1 | -
rxn01647_c0: Nicotinate D-ribonucleoside:orthophosphate ribosyltransferase | Phosphate + Nicotinate D-ribonucleoside <=> Niacin + H+ + Ribose 1-phosphate | cytosol | 2.4.2.1 | MDA3821671.1 | -
rxn01669_c0: Nicotinamide-D-ribonucleotide amidohydrolase | H2O + Nicotinamide ribonucleotide <=> NH3 + Nicotinate ribonucleotide | cytosol | 3.5.1.42 | MDA3821730.1 | -
rxn02400_c0: Nicotinate D-ribonucleotide phosphohydrolase | Nicotinate ribonucleotide + H2O => Nicotinate D-ribonucleoside + Phosphate | cytosol | 3.1.3.5 | MDA3823972.1 or MDA3823468.1 | -
rxn02401_c0: ATP:beta-D-ribosylnicotinate 5-phosphotransferase | ATP + Nicotinate D-ribonucleoside => ADP + H+ + Nicotinate ribonucleotide | cytosol | 2.7.1.173, 2.7.1.22 | - | -
rxn02402_c0: Nicotinate-nucleotide:pyrophosphate phosphoribosyltransferase (carboxylating) | Quinolinate + H+ + PRPP => CO2 + PPi + Nicotinate ribonucleotide | cytosol | 2.4.2.19 | MDA3821859.1 | -
rxn00077_c0: ATP:NAD+ 2'-phosphotransferase | ATP + NAD => NADP + ADP + H+ | cytosol | 2.7.1.23 | MDA3822963.1 | -
rxn00338_c0: L-aspartate:oxygen oxidoreductase | O2 + L-Aspartate => Iminoaspartate + H2O2 + H+ | cytosol | 1.4.3.16 | MDA3821630.1 | -
rxn00138_c0: deamido-NAD+:ammonia ligase (AMP-forming) | Deamido-NAD + ATP + NH3 => NAD + PPi + AMP + 2 H+ | cytosol | 6.3.1.5, 6.3.5.1 | MDA3822025.1 or MDA3822547.1 | -
rxn00105_c0: ATP:nicotinamide-nucleotide adenylyltransferase | ATP + Nicotinamide ribonucleotide => NAD + PPi | cytosol | 2.7.7.1, 2.7.7.18 | - | -